Limonene and pinene degradation in Oxalobacter formigenes
Subsystem of 847.8 (emmamglass/ProbioticsAndWomensHealth), a genome-scale metabolic model of Oxalobacter formigenes. It holds 3 reactions and 4 genes.
The model file names no subsystems; reactions are grouped by the subsystem or pathway that their identifiers have in BiGG, VMH, KEGG or MetaCyc, so a group may be only a fragment of its pathway.
The model names genes by KEGG entries, such as lmoi:VV02_16325. These are probably homologs, not this organism's own genes.

- (4S,7R)-4-Isopropenyl-7-methyl-2-oxo-oxepanone + H2O -> (3S)-6-Hydroxy-3-isopropenyl-heptanoate + H+ in the cytosol. 4-isopropenyl-7-methyloxepan-2-one lactonohydrolase (EC 3.1.1.83), encoded by lmoi:VV02_16325 or ofo:BRW83_0610.
- Perillyl alcohol + NAD <-> Perillaldehyde + NADH + H+ in the cytosol. Perillyl-alcohol:NAD+ oxidoreductase (EC 1.1.1.144), encoded by ag:AAC25032.
- H2O + NAD + Perillaldehyde <-> Perillic acid + NADH + 2 H+ in the cytosol. Aldehyde:NAD+ oxidoreductase (EC 1.2.1.3), encoded by ofo:BRW83_2234.